A KEGG organism pathway
Organism: Campylobacter jejuni RM1221 (Prokaryotes > Bacteria > Campylobacterota > Campylobacter)
Genes are placed on KEGG's reference pathway by orthology. The organism may not use every step.

## Reactions
  L-Tyrosine <=> 3-(4-Hydroxyphenyl)pyruvate. L-Tyrosine + 2-Oxoglutarate <=> 3-(4-Hydroxyphenyl)pyruvate + L-Glutamate (R00734, EC 2.6.1.1, 2.6.1.9). Catalysed by aspartate aminotransferase: aspC (CJE0853); histidinol-phosphate aminotransferase: hisC (CJE0362).
  Prephenate => 3-(4-Hydroxyphenyl)pyruvate. Prephenate + NAD+ <=> 3-(4-Hydroxyphenyl)pyruvate + CO2 + NADH + H+ (R01728, EC 1.3.1.12). Catalysed by prephenate dehydrogenase: tyrA (CJE0125).

Name of this pathway: Novobiocin biosynthesis - Campylobacter jejuni RM1221
KEGG pathway cjr00401
Class: Metabolism > Biosynthesis of other secondary metabolites
